One subsystem of Genome-scale model of Yarrowia lipolytica W29 (yhong075-sketch/iyali26_gem), a genome-scale metabolic model of Yarrowia lipolytica: 15 reactions and 25 genes.

1. 1,3-beta-glucan synthase, EC 2.4.1.34
   UDP-D-glucose [cytoplasm] + 47 H2O [cytoplasm] → (1-3)-beta-D-glucan [endosome] + 92 H+_p+1 [cytoplasm] + UDP [cytoplasm]
   Genes: YALI1_C01944g [YALI1C01944g] or YALI1_E25018g [YALI1E25018g]

2. trehalose-phosphatase, EC 3.1.3.12
   H2O + alpha,alpha-trehalose 6-phosphate + 2 H+_p+1 → phosphate + trehalose  (cytoplasm)
   Genes: YALI1_D17620g [YALI1D17620g]

3. alpha,alpha-trehalase, EC 3.2.1.28
   H2O + trehalose → 2 D-glucose  (cytoplasm)
   Genes: YALI1_D19108g [YALI1D19108g]

4. glucose 1-dehydrogenase, EC 1.1.1.47
   D-glucose ⇌ D-Glucono-1,5-lactone  (cytoplasm)
   Genes: COBRAProtein997 [YALI1D16144g]

5. (1-6)-beta-glucan synthase
   UDP-D-glucose [cytoplasm] → H+_p+1 [cytoplasm] + UDP [cytoplasm] + (1-6)-beta-D-glucan [endosome]
   Genes: YALI1_C19943g [YALI1C19943g]

6. alpha,alpha-trehalose-phosphate synthase (UDP-forming), EC 2.4.1.15
   UDP-D-glucose + D-glucose 6-phosphate → UDP + alpha,alpha-trehalose 6-phosphate  (cytoplasm)
   Genes: YALI1_D17620g [YALI1D17620g] and COBRAProtein163 [YALI1E17616g] and YALI1_E36568g [YALI1E36568g]

7. exo-1,3-beta-glucan glucohydrase, EC 3.2.1.58, 3.2.1.39
   (1-3)-beta-D-glucan + 94 H+_p+1 → 46 H2O + D-glucose  (extracellular)
   Genes: COBRAProtein302 [YALI1F08075g] or YALI1_B05024g [YALI1B05024g] or COBRAProtein297 [YALI1A06873g] or YALI1_C16932g [YALI1C16932g] or YALI1_B23300g [YALI1B23300g] or YALI1_E40502g [YALI1E40502g]

8. glycogen (starch) synthase, EC 2.4.1.11
   UDP-D-glucose + H2O → H+_p+1 + UDP + glycogen  (cytoplasm)
   Genes: (YALI1_C29104g [YALI1C29104g] and YALI1_F24667g [YALI1F24667g]) or (YALI1_F12176g [YALI1F12176g] and YALI1_F24667g [YALI1F24667g])

9. glucan 1,4-alpha-glucosidase, EC 3.2.1.3
   H2O + glycogen → D-glucose  (cytoplasm)
   Genes: YALI1_A20063g [YALI1A20063g]

10. glycogen phosphorylase, EC 2.4.1.1
   phosphate + glycogen → D-glucose 1-phosphate  (cytoplasm)
   Genes: YALI1_F06351g [YALI1F06351g]

11. cellobiose glucohydrolase, EC 3.2.1.21
   H2O + cellobiose → 2 D-glucose  (cytoplasm)
   Genes: YALI1_F02592g [YALI1F02592g] or YALI1_D22997g [YALI1D22997g] or YALI1_B18845g [YALI1B18845g]

12. UDP-D-glucuronate carboxy-lyase, EC 4.1.1.35
   UDP-D-glucuronate → CO2 + UDP-D-xylose  (cytoplasm)
   Genes: YALI1_D06883g [YALI1D06883g]

13. UDP-glucose:glycogen 4-alpha-D-glucosyltransferase, EC 2.4.1.11
   UDP-D-glucose + H2O → H+_p+1 + UDP + Amylose  (cytoplasm)
   Genes: YALI1_F24667g [YALI1F24667g]

14. 1,4-alpha-D-Glucan:1,4-alpha-D-glucan 6-alpha-D-(1,4-alpha-D-glucano)-transferase, EC 2.4.1.18
   Amylose → H2O + Starch  (cytoplasm)
   Genes: COBRAProtein1033 [YALI1C09072g]

15. 1,4-alpha-D-Glucan glucohydrolase, EC 3.2.1.3
   H2O + Starch → D-glucose  (cytoplasm)
   Genes: YALI1_E06056g [YALI1E06056g]

Genes: YALI1_C01944g, YALI1_E25018g, YALI1_C19943g, YALI1_D19108g, YALI1_D17620g, COBRAProtein163, YALI1_E36568g, COBRAProtein302, YALI1_B05024g, COBRAProtein297, YALI1_C16932g, YALI1_B23300g, YALI1_E40502g, YALI1_A20063g, YALI1_C29104g, YALI1_F24667g, YALI1_F12176g, YALI1_F06351g, YALI1_F02592g, YALI1_D22997g, YALI1_B18845g, COBRAProtein997, YALI1_D06883g, YALI1_E06056g, COBRAProtein1033

Subsystem: Starch and sucrose metabolism